A KEGG organism pathway
Organism: Escherichia coli O44:H18 042 (EAEC) (Prokaryotes > Bacteria > Enterobacteria > Escherichia)
Projected from a reference pathway through KEGG orthologs, so not all of it need apply to this organism.

Reactions
  Trinitrotoluene => 4-Hydroxylamino-2,6-dinitrotoluene. Trinitrotoluene + 2 NADPH + 2 H+ <=> 4-Hydroxylamino-2,6-dinitrotoluene + 2 NADP+ + H2O (R08014, EC 1.-.-.-). Catalysed by nitroreductase: nfsA (EC042_0942); nitroreductase / dihydropteridine reductase: nfnB (EC042_0612); N-ethylmaleimide reductase: nemA (EC042_1819).
  2,4-Diamino-6-nitrotoluene <=> 2,4-Diamino-6-hydroxylaminotoluene (R08034, EC 1.12.99.6). Catalysed by hydrogenase large subunit: hyaB (EC042_1058), hybC (EC042_3284); hydrogenase small subunit: hyaA (EC042_1057), hyb0 (EC042_3287).
  Trinitrotoluene => 4-Hydroxylamino-2,6-dinitrotoluene. Trinitrotoluene + 2 NADH + 2 H+ <=> 4-Hydroxylamino-2,6-dinitrotoluene + 2 NAD+ + H2O (R08017, EC 1.-.-.-). Catalysed by nitroreductase: nfsA; nitroreductase / dihydropteridine reductase: nfnB; N-ethylmaleimide reductase: nemA.
  Trinitrotoluene => 2-Hydroxylamino-4,6-dinitrotoluene. Trinitrotoluene + 2 NADH + 2 H+ <=> 2-Hydroxylamino-4,6-dinitrotoluene + 2 NAD+ + H2O (R08042, EC 1.-.-.-). Catalysed by nitroreductase: nfsA; nitroreductase / dihydropteridine reductase: nfnB; N-ethylmaleimide reductase: nemA.

Name of this pathway: Nitrotoluene degradation - Escherichia coli O44:H18 042 (EAEC)
KEGG pathway elo00633
Class: Metabolism > Xenobiotics biodegradation and metabolism
